EMBL GEMs Lactobacillus plantarum WCFS1, a genome-scale metabolic model of Lactobacillus plantarum WCFS1: subsystems with one or two reactions
The model file names no subsystems; reactions are grouped by the subsystem or pathway that their identifiers have in BiGG, VMH, KEGG or MetaCyc, so a group may be only a fragment of its pathway.

Carbohydrate Metabolism
- (S)-2-Acetolactate + H+ -> CO2 + R Acetoin in the cytosol. Acetolactate decarboxylase (EC 4.1.1.5), encoded by YP_004889790.1.

Fatty Acid Degradation
- Crotonoyl-CoA + H+ + NADH -> Butanoyl-CoA + NAD+ in the cytosol. Acyl-CoA dehydrogenase (butanoyl-CoA) (EC 1.3.99.2), encoded by YP_004888221.1.

Vitamins & Cofactor Biosynthesis
- Acyl carrier protein + H2O -> Apoprotein + H+ + Pantetheine 4'-phosphate in the cytosol. [acyl-carrier-protein] phosphodiesterase (EC 3.1.4.14), encoded by YP_004888154.1 or YP_004888903.1.

Pyruvate Met
- Acetyl phosphate + H2O -> Acetate + H+ + Phosphate in the cytosol. Acylphosphatase (2) (EC 3.6.1.7), encoded by YP_004889387.1.

Nucleotides
- DAMP + DATP <-> 2 DADP in the cytosol. Adenylate kinase (d form), encoded by YP_004888979.1.
- ATP + H+ + Sulfate -> Adenosine 5'-phosphosulfate + Diphosphate in the cytosol. Sulfate adenylyltransferase (EC 2.7.7.4), encoded by YP_004889240.1.

Murein Recycling
- Two linked disacharide tetrapeptide murein units (uncrosslinked, middle of chain) -> 2 N-Acetyl-D-glucosamine(anhydrous)N-Acetylmuramyl-tetrapeptide in the periplasm. Murein lytic transglycosylase (murein4p4p) (periplasm), no gene assigned.
- N-Acetyl-D-glucosamine(anhydrous)N-Acetylmuramyl-tetrapeptide + H2O -> L-alanine-D-glutamate-meso-2,6-diaminoheptanedioate-D-alanine + N-Acetyl-D-glucosamine(anhydrous)N-Acetylmuramic acid in the periplasm. N-Acetyl-D-glucosamine(anhydrous)N-Acetylmuramyl-tetrapeptide amidase (periplasm), no gene assigned.

Purine metabolism (De novo)
- 5-amino-1-(5-phospho-D-ribosyl)imidazole + ATP + CO2 + H2O -> 5-amino-1-(5-phospho-D-ribosyl)imidazole-4-carboxylate + ADP + 2 H+ + Phosphate in the cytosol. Phosphoribosylaminoimidazole carboxylase  ATP dependent, encoded by YP_004890357.1 and YP_004890358.1.

Alternate Carbon and Nitrogen source, Amines and Polyamines Metabolism
- H2O + Choline sulfate -> Choline + H+ + Sulfate in the cytosol. CHOLINE-SULFATASE-RXN (EC 3.1.6.6), no gene assigned.

Purine metabolism
- ATP + Deoxyadenosine -> ADP + DAMP + H+ in the cytosol. Deoxyadenosine kinase (EC 2.7.1.76), encoded by YP_004889203.1.
- ATP + IDP -> ADP + ITP in the cytosol. Nucleoside diphosphate kinase  ATPIDP (EC 2.7.4.6), encoded by YP_004888286.1.

Other Amino Acid Metabolism
- D-Alanine + H2O + O2 -> Hydrogen peroxide + Ammonium + Pyruvate in the cytosol. D amino acid oxidase (EC 1.4.3.3), encoded by YP_004889577.1.

Riboflavin metabolism
- GTP + 3 H2O -> Formate + 2 H+ + Diphosphate + 2 5 Diamino 6 hydroxy 4 5 phosphoribosylamino pyrimidine in the cytosol. GTP cyclohydrolase II, encoded by YP_004889284.1.
- H+ + H2O + 2 5 Diamino 6 hydroxy 4 5 phosphoribosylamino pyrimidine -> 5-Amino-6-(5'-phosphoribosylamino)uracil + Ammonium in the cytosol. Diaminohydroxyphosphoribosylaminopyrimidine deaminase, no gene assigned.

Fatty acid synthesis
- 3 H+ + Malonyl-[acyl-carrier protein] + 2 NADPH + Octadecanoyl-ACP (n-C18:0ACP) -> Acyl carrier protein + CO2 + H2O + 2 NADP+ + Eicosanoyl-ACP (n-C20:0) in the cytosol. Fatty acid biosynthesis (n-C20:0), no gene assigned.

Phosphate and sulfur
- O2 + Butanesulfonate + Flavin mononucleotide reduced -> Butanal + FMN + H+ + H2O + Sulfite in the cytosol. FMN dependent monooxygenase  butanesulfonate, no gene assigned.

Galactose metabolism
- Alpha-D-Galactose 1-phosphate + H+ + UTP <-> Diphosphate + UDPgalactose in the cytosol. Galactose 1 phosphate uridylyltransferase (EC 2.7.7.64), encoded by YP_004890962.1.
- H2O + Raffinose -> D-Galactose + Sucrose in the cytosol. Raffinose galactohydrolase (EC 3.2.1.22), encoded by YP_004890967.1.

Glycine, serine and threonine metabolism
- Glycine + H+ + Lipoylprotein -> CO2 + S Aminomethyldihydrolipoylprotein in the cytosol. Glycine-cleavage complex (EC 1.4.4.2), no gene assigned.

One carbon pool by folate
- 5,6,7,8-Tetrahydrofolate + S Aminomethyldihydrolipoylprotein -> 5,10-Methylenetetrahydrofolate + Ammonium + Dihydrolipolprotein in the cytosol. Glycine cleavage complex (EC 2.1.2.10), no gene assigned.

Glutathione metabolism
- 2 Reduced glutathione + Hydrogen peroxide -> Oxidized glutathione + 2 H2O in the cytosol. Glutathione peridoxase (EC 1.11.1.9), encoded by YP_004888270.1.

Putative Transporters
- 3-hydroxycinnamic acid [extracellular space] + H+ [extracellular space] <-> 3-hydroxycinnamic acid [cytosol] + H+ [cytosol]. 3-hydroxycinnamic acid transport via proton symport, reversible, encoded by YP_004890194.1.

Central Metabolism
- Myo-Inositol + NAD+ -> H+ + NADH + 2-Inosose in the cytosol. Inositol 2-dehydrogenase (EC 1.1.1.18), encoded by YP_004888785.1 or YP_004891080.1.

Nicotinate and nicotinamide metabolism
- H+ + Nicotinate + 5-Phospho-alpha-D-ribose 1-diphosphate -> Nicotinate D-ribonucleotide + Diphosphate in the cytosol. NAPRTase (EC 2.4.2.11), encoded by YP_004888565.1 or YP_004890394.1.

Biomass and maintenance functions
- ATP + H2O -> ADP + H+ + Phosphate in the cytosol. Nucleoside-triphosphatase (ATP) (EC 3.6.4.9), encoded by YP_004888549.1 or YP_004889447.1 or YP_004889503.1 or YP_004889787.1.
- ATP + H2O -> ADP + H+ + Phosphate in the cytosol. ATP maintenance requirement (EC 3.6.1.15, 3.6.1.3, 3.6.1.5), spontaneous (no gene).

Amino Acid Metabolism
- Glyceraldehyde 3-phosphate + L-Glutamine + Alpha-D-Ribose 5-phosphate -> L-Glutamate + H+ + 3 H2O + Phosphate + Pyridoxal 5'-phosphate in the cytosol. Pyridoxal-5-phosphate synthase, no gene assigned.
- N2-Acetyl-L-ornithine + L-Glutamate <-> N-Acetyl-L-glutamate + Ornithine in the cytosol. Ornithine transacetylase (EC 2.3.1.35), encoded by YP_004888533.1 or YP_004889482.1.

Propanoate metabolism
- ATP + Bicarbonate + Propanoyl-CoA -> ADP + H+ + (S)-Methylmalonyl-CoA + Phosphate in the cytosol. Propionyl-CoA carboxylase (EC 6.4.1.3), no gene assigned.

Respiration
- ATP + Diphosphate -> ADP + Inorganic triphosphate in the cytosol. Polyphosphate kinase, encoded by YP_004888810.1 or YP_004890251.1.
- ATP + Phosphate -> ADP + Diphosphate in the cytosol. Polyphosphate kinase, encoded by YP_004890251.1.

Pyridoxine Metabolism
- 2 Hydrogen peroxide + Pyridoxamine -> 2 H2O + Ammonium + 0.5 O2 + Pyridoxal in the cytosol. Pyridoxal oxidase (EC 1.4.3.5), no gene assigned.

Raffinose Metabolism
- H2O + Raffinose -> D-Fructose + Melibiose in the cytosol. Raffinose hydrolyzing enzyme (EC 3.2.1.26), encoded by YP_004888243.1.

Pentose and glucuronate interconversions
- H+ [extracellular space] + Ribitol [extracellular space] -> H+ [cytosol] + Ribitol [cytosol]. Ribitol transport in via proton symporter, no gene assigned.
- NAD+ + Ribitol <-> H+ + NADH + D-Ribulose in the cytosol. Ribitol dehydrogenase (EC 1.1.1.56), encoded by YP_004890667.1.

Lipopolysaccharide biosynthesis
- DTDP-L-rhamnose + NADP+ <-> DTDP-4-dehydro-6-deoxy-L-mannose + H+ + NADPH in the cytosol. DTDP-4-dehydrorhamnose reductase (EC 1.1.1.133), encoded by YP_004889091.1.

Cofactor and Prosthetic Group Metabolism
- Hydrogen peroxide + Reduced thioredoxin -> 2 H2O + Oxidized thioredoxin in the cytosol. Hydrogen peroxide reductase (thioredoxin) (EC 1.11.1.16), encoded by YP_004889992.1 and YP_004890033.1.

Thiamine metabolism
- H2O + Thiamin -> 4-Amino-5-hydroxymethyl-2-methylpyrimidine + 4-Methyl-5-(2-hydroxyethyl)-thiazole + H+ in the cytosol. Thiaminase (EC 3.5.99.2), no gene assigned.

Tryptophan metabolism
- 2-Oxoglutarate + L-Tryptophan <-> L-Glutamate + Indolepyruvate in the cytosol. Tryptophan transaminase (EC 2.6.1.27), encoded by YP_004890746.1.

Sulfur metabolism
- 2 Reduced glutathione + Thiosulfate <-> Oxidized glutathione + Hydrogen sulfide + Sulfite in the cytosol. Thiosulfate Reductase (EC 2.8.1.3), no gene assigned.

Aminosugar metabolism
- H2O + UDP-N-acetyl-D-glucosamine -> N-Acetyl-D-mannosamine + H+ + UDP in the cytosol. UDP-N-acetyl-D-glucosamine 2-epimerase (Hydrolysis) (EC 5.1.3.7), encoded by YP_004889074.1.